Cardiolipin Biosynthesis CL(i-13:0/i-24:0/i-17:0/a-25:0)[rac] (PW623488)

Organism: Bos taurus
Category: Metabolic
Propagated by homology from PW520250

Description:
Cardiolipin (CL) is an important component of the inner mitochondrial membrane where it constitutes about 20% of the total lipid composition. It is essential for the optimal function of numerous enzymes that are involved in mitochondrial energy metabolism (Wikipedia). Cardiolipin biosynthesis occurs mainly in the mitochondria, but there also exists an alternative synthesis route for CDP-diacylglycerol that takes place in the endoplasmic reticulum. This second route may supplement this pathway. All membrane-localized enzymes are coloured dark green in the image. First, dihydroxyacetone phosphate (or glycerone phosphate) from glycolysis is used by the cytosolic enzyme glycerol-3-phosphate dehydrogenase [NAD(+)] to synthesize sn-glycerol 3-phosphate. Second, the mitochondrial outer membrane enzyme glycerol-3-phosphate acyltransferase esterifies an acyl-group to the sn-1 position of sn-glycerol 3-phosphate to form 1-acyl-sn-glycerol 3-phosphate (lysophosphatidic acid or LPA). Third, the enzyme 1-acyl-sn-glycerol-3-phosphate acyltransferase converts LPA into phosphatidic acid (PA or 1,2-diacyl-sn-glycerol 3-phosphate) by esterifying an acyl-group to the sn-2 position of the glycerol backbone. PA is then transferred to the inner mitochondrial membrane to continue cardiolipin synthesis. Fourth, magnesium-dependent phosphatidate cytidylyltransferase catalyzes the conversion of PA into CDP-diacylglycerol. Fifth, CDP-diacylglycerol--glycerol-3-phosphate 3-phosphatidyltransferase synthesizes phosphatidylglycerophosphate (PGP). Sixth, phosphatidylglycerophosphatase and protein-tyrosine phosphatase dephosphorylates PGP to form phosphatidylglycerol (PG). Last, cardiolipin synthase catalyzes the synthesis of cardiolipin by transferring a phosphatidyl group from a second CDP-diacylglycerol to PG. It requires a divalent metal cation cofactor.

Proteins:
Glycerol-3-phosphate dehydrogenase [NAD(+)], cytoplasmic (GPD1, Q5EA88); Glycerol-3-phosphate dehydrogenase [NAD(+)], cytoplasmic (GPD1, Q2HJE6); Phosphatidate cytidylyltransferase 2 (CDS2, A0JNC1); CDP-diacylglycerol--glycerol-3-phosphate 3-phosphatidyltransferase, mitochondrial (PGS1, Q2KJ28); Glycerol-3-phosphate acyltransferase; 1-Acyl-sn-glycerol-3-phosphate acyltransferase epsilon; Phosphatidylglycerophosphatase and protein-tyrosine phosphatase 1; Cardiolipin synthase

Genes in the diagram:
GPAM, AGPAT4, PTPMT1, CRLS1

Metabolites:
CDP-DG(i-13:0/i-24:0); CDP-DG(i-17:0/a-25:0); Coenzyme A; Cytidine monophosphate; Cytidine triphosphate; Dihydroxyacetone phosphate; Glycerol 3-phosphate; Hydrogen Ion; Isotetracosanoyl-CoA; Isotridecanoyl-CoA; LysoPA(i-13:0/0:0); NAD; NADH; PA(i-13:0/i-24:0); PG(16:0/16:0); PGP(i-13:0/i-24:0); Phosphate; Pyrophosphate; Water

Reactions among these elements:
1. Dihydroxyacetone phosphate + NADH => Glycerol 3-phosphate + NAD; catalysed by Glycerol-3-phosphate dehydrogenase [NAD(+)], cytoplasmic (GPD1)
2. Isotridecanoyl-CoA + Glycerol 3-phosphate => Coenzyme A + LysoPA(i-13:0/0:0); catalysed by Glycerol-3-phosphate acyltransferase
3. LysoPA(i-13:0/0:0) + Isotetracosanoyl-CoA => PA(i-13:0/i-24:0) + Coenzyme A; catalysed by 1-Acyl-sn-glycerol-3-phosphate acyltransferase epsilon
4. Cytidine triphosphate + PA(i-13:0/i-24:0) => Pyrophosphate + CDP-DG(i-13:0/i-24:0); catalysed by Phosphatidate cytidylyltransferase 2
5. CDP-DG(i-13:0/i-24:0) + Glycerol 3-phosphate => PGP(i-13:0/i-24:0) + Cytidine monophosphate; catalysed by CDP-diacylglycerol--glycerol-3-phosphate 3-phosphatidyltransferase, mitochondrial